Shewanella_woodyi_ATCC_51908_SEED_model (yw595/SEED): Ubiquinone Biosynthesis
Organism: Shewanella woodyi ATCC 51908
8 reactions and 11 genes.

reaction | equation | compartment | EC | gene rule | PMID
chorismate pyruvate-lyase (4-hydroxybenzoate-forming) | Chorismate → Pyruvate + 4-Hydroxybenzoate | cytosol | 4.1.3.40 | peg.4947 | -
Hydroxybenzoate octaprenyltransferase | 4-Hydroxybenzoate + Farnesylfarnesylgeraniol → PPi + 3-Octaprenyl-4-hydroxybenzoate | cytosol | 2.5.1.- | peg.4610 | -
Octaprenyl-hydroxybenzoate decarboxylase | H+ + 3-Octaprenyl-4-hydroxybenzoate → CO2 + 2-Octaprenylphenol | cytosol | 4.1.1.- | (peg.3925) or (peg.4557) | -
rxn03394 | NADPH + O2 + H+ + 2-Octaprenylphenol → H2O + NADP + 2-Octaprenyl-6-hydroxyphenol | cytosol | 1.14.13.- | peg.545 | -
2-octaprenyl-6-hydroxyphenol methylase | S-Adenosyl-L-methionine + 2-Octaprenyl-6-hydroxyphenol ⇌ S-Adenosyl-homocysteine + H+ + 2-Octaprenyl-6-methoxyphenol | cytosol | 2.1.1.64 | (peg.1469) or (peg.2378) or (peg.5040) | -
2-octaprenyl-6-methoxyphenol hydroxylase | O2 + 2-Octaprenyl-6-methoxyphenol → H2O + 2-Octaprenyl-6-methoxy-1,4-benzoquinone | cytosol | - | peg.4077 | -
rxn03397 | S-Adenosyl-L-methionine + 2-Octaprenyl-6-methoxy-1,4-benzoquinone → S-Adenosyl-homocysteine + H+ + 2-Octaprenyl-3-methyl-6-methoxy-1,4-benzoquinone | cytosol | 2.1.1.- | peg.547 | -
2-Octaprenyl-3-methyl-6-methoxy-1,4-benzoquinone ,NADPH2:oxygen | NADPH + O2 + 2-Octaprenyl-3-methyl-6-methoxy-1,4-benzoquinone → H2O + NADP + 2-Octaprenyl-3-methyl-5-hydroxy-6-methoxy-1,4-benzoquinone | cytosol | 1.14.13.- | peg.4076 | -

Genes: peg.4947, peg.4076, peg.3925, peg.4557, peg.1469, peg.2378, peg.5040, peg.545, peg.4077, peg.547, peg.4610